AGORA2 Escherichia coli PA4: Glyoxylate and dicarboxylate metabolism
Organism: Escherichia coli PA4
13 reactions and 20 genes.

1. Formate Dehydrogenase (FDH), EC 1.2.1.2
   Formate + NAD+ -> CO2 + NADH  (cytosol)
   Genes: BC47_RS15690 or (BC47_RS15705 or BC47_RS15700) or BC47_RS15695 or BC47_RS15580 or BC47_RS02820 or BC47_RS02830 or BC47_RS02825 or BC47_RS02810

2. Glycolaldehyde dehydrogenase (GCALDDr), EC 1.2.1.21
   glycolaldehyde + H2O + NAD+ <-> glycolate + 2 H+ + NADH  (cytosol)
   Genes: BC47_RS15970

3. Glyoxylate synthase, reversible (GLXS), EC 2.3.3.9
   CoA + H+ + L-malate <-> Acetyl-CoA + glyoxylate + H2O  (cytosol)
   Genes: 1005489.3.5097_44.peg

4. glyoxalate carboligase (GLXCL), EC 4.1.1.47
   2 glyoxylate + H+ -> 2-Hydroxy-3-oxopropanoate + CO2  (cytosol)
   Genes: BC47_RS22315

5. hydroxypyruvate isomerase (HPYRI), EC 5.3.1.22
   3-hydroxypyruvate <-> 2-Hydroxy-3-oxopropanoate  (cytosol)
   Genes: BC47_RS22310

6. tartronate semialdehyde reductase irreversible (TRSAR)
   2-Hydroxy-3-oxopropanoate + H+ + NADH -> D-glycerate + NAD+  (cytosol)
   Genes: BC47_RS06780 or BC47_RS22305

7. tartronate semialdehyde reductase, NADP (TRSARry), EC 1.1.1.60
   2-Hydroxy-3-oxopropanoate + H+ + NADPH <-> D-glycerate + NADP+  (cytosol)
   Genes: BC47_RS22305 or BC47_RS06780

8. lacaldehyde reductase (S-propane-1,2-diol forming) (LCARS), EC 1.1.1.77
   H+ + (S)-lactaldehyde + NADH <-> (S)-propane-1,2-diol + NAD+  (cytosol)
   Genes: BC47_RS08430

9. Phosphoglycolate Phosphatase (PGLYCP), EC 3.1.3.18
   2-phosphonatoglycolate(3-) + H2O -> glycolate + phosphate  (cytosol)
   Genes: BC47_RS05685

10. (R,R)-tartrate carboxy-lyase (D-glycerate-forming), irreversible (TARCGLYLi)
   H+ + L-tartrate -> CO2 + D-glycerate  (cytosol)
   Genes: BC47_RS13830 and BC47_RS13830

11. L(+)-tartrate dehydratase (TARTD), EC 4.2.1.32
   L-tartrate -> H2O + Oxaloacetate  (cytosol)
   Genes: BC47_RS07075 or BC47_RS07080

12. tartrate dehydrogenase (TARTRDH), EC 1.1.1.93
   NAD+ + L-tartrate <-> H+ + NADH + Oxaloglycolate  (cytosol)
   Genes: BC47_RS13830 and BC47_RS13830

13. meso-Tartaric acid:NAD+ oxidoreductase (TARTRDH2), EC 1.1.1.93
   NAD+ + meso-Tartrate <-> H+ + NADH + Oxaloglycolate  (cytosol)
   Genes: BC47_RS13830 and BC47_RS13830

Genes: BC47_RS15690, BC47_RS15705, BC47_RS15700, BC47_RS15695, BC47_RS15580, BC47_RS02820, BC47_RS02830, BC47_RS02825, BC47_RS02810, BC47_RS15970, BC47_RS22315, 1005489.3.5097_44.peg, BC47_RS22310, BC47_RS08430, BC47_RS05685, BC47_RS13830, BC47_RS07075, BC47_RS07080, BC47_RS06780, BC47_RS22305